# Streptomycin biosynthesis - Ochrobactrum sp. BTU1
KEGG pathway occ00521
Organism: Ochrobactrum sp. BTU1 (Prokaryotes > Bacteria > Alphaproteobacteria > Ochrobactrum)
Derived from the reference map by orthology, which does not show that the pathway is active here.
Only part of this genome's gene assignments is listed here.
Class: Metabolism > Biosynthesis of other secondary metabolites

dTDP-L-Rha biosynthesis, Glc-1P => dTDP-L-Rha (module M00793, complete in this genome)
1) D-Glucose 1-phosphate => dTDP-glucose. dTTP + D-Glucose 1-phosphate <=> Diphosphate + dTDP-glucose (R02328, EC 2.7.7.24). Catalysed by glucose-1-phosphate thymidylyltransferase: rfbA (KMS41_11785).
2) dTDP-glucose => dTDP-4-oxo-6-deoxy-D-glucose. dTDP-glucose <=> dTDP-4-oxo-6-deoxy-D-glucose + H2O (R06513, EC 4.2.1.46). Catalysed by dTDP-glucose 4,6-dehydratase: rfbB (KMS41_11795).
3) dTDP-4-oxo-6-deoxy-D-glucose => dTDP-4-dehydro-beta-L-rhamnose. Reaction R06514.
4) dTDP-4-dehydro-beta-L-rhamnose => dTDP-L-rhamnose. dTDP-L-rhamnose + NADP+ <=> dTDP-4-dehydro-beta-L-rhamnose + NADPH + H+ (R02777, EC 1.1.1.133). Catalysed by dTDP-4-dehydrorhamnose reductase: rfbD (KMS41_11800).

Further reactions
myo-Inositol => 2,4,6/3,5-Pentahydroxycyclohexanone. myo-Inositol + NAD+ <=> 2,4,6/3,5-Pentahydroxycyclohexanone + NADH + H+ (R01183, EC 1.1.1.18). Catalysed by myo-inositol 2-dehydrogenase / D-chiro-inositol 1-dehydrogenase: iolG (KMS41_15570), KMS41_16855.

Modules complete in this genome
dTDP-L-Rha biosynthesis, Glc-1P => dTDP-L-Rha (M00793)
